# De Novo Triacylglycerol Biosynthesis TG(20:3(5Z,8Z,11Z)/18:3(9Z,12Z,15Z)/22:1(13Z)) (SMP0023310, PW024185)

Organism: Homo sapiens
Category: Metabolite Pathway / Metabolic

## Description
A triglyceride (TG, triacylglycerol, TAG, or triacylglyceride) is an ester derived from glycerol and three fatty acids. Triglycerides are the main constituents of body fat in humans and other animals, as well as vegetable fat. They are also present in the blood to enable the bidirectional transference of adipose fat and blood glucose from the liver, and are a major component of human skin oils. (Wikipedia) De novo biosynthesis of triglycerides is also known as the phosphatidic acid pathway, and it is mainly associated with the liver and adipose tissue. All membrane-localized enzymes are coloured dark green in the image. First, dihydroxyacetone phosphate (or glycerone phosphate) from glycolysis is used by the cytosolic enzyme glycerol-3-phosphate dehydrogenase [NAD(+)] to synthesize sn-glycerol 3-phosphate. Second, the mitochondrial outer membrane enzyme glycerol-3-phosphate acyltransferase esterifies an acyl-group to the sn-1 position of sn-glycerol 3-phosphate to form 1-acyl-sn-glycerol 3-phosphate (lysophosphatidic acid or LPA). The next three steps are localized to the endoplasmic reticulum membrane. The enzyme 1-acyl-sn-glycerol-3-phosphate acyltransferase converts LPA into phosphatidic acid (1,2-diacyl-sn-glycerol 3-phosphate) by esterifying an acyl-group to the sn-2 position of the glycerol backbone. Next, magnesium-dependent phosphatidate phosphatase catalyzes the conversion of phosphatidic acid into diacylglycerol. Last, the enzyme diacylglycerol O-acyltransferase synthesizes triacylglycerol from diacylglycerol and a fatty acyl-CoA.

## Reactions
1. NADH + Dihydroxyacetone phosphate + Hydrogen Ion => NAD + Glycerol 3-phosphate; catalyst: Glycerol-3-phosphate dehydrogenase [NAD(+)], cytoplasmic (GPD1)
2. Meadoyl-CoA + Glycerol 3-phosphate => Coenzyme A + LPA(20:3(5Z,8Z,11Z)/0:0); catalyst: Glycerol-3-phosphate acyltransferase 1, mitochondrial (GPAM)
3. alpha-Linolenoyl-CoA + LPA(20:3(5Z,8Z,11Z)/0:0) => Coenzyme A + PA(20:3(5Z,8Z,11Z)/18:3(9Z,12Z,15Z)); catalyst: 1-acyl-sn-glycerol-3-phosphate acyltransferase alpha (AGPAT1)
4. Water + PA(20:3(5Z,8Z,11Z)/18:3(9Z,12Z,15Z)) => Phosphate + DG(20:3(5Z,8Z,11Z)/18:3(9Z,12Z,15Z)/0:0); catalyst: Phosphatidate phosphatase LPIN1 (LPIN1)
5. DG(20:3(5Z,8Z,11Z)/18:3(9Z,12Z,15Z)/0:0) + Erucoyl-CoA => Coenzyme A + TG(20:3(5Z,8Z,11Z)/18:3(9Z,12Z,15Z)/22:1(13Z)); catalyst: Diacylglycerol O-acyltransferase 1 (DGAT1)

## Linked pathways
Glycolysis via Dihydroxyacetone phosphate

## Proteins
Glycerol-3-phosphate acyltransferase 1, mitochondrial (GPAM, Q9HCL2); Glycerol-3-phosphate dehydrogenase [NAD(+)], cytoplasmic (GPD1, P21695); 1-acyl-sn-glycerol-3-phosphate acyltransferase alpha (AGPAT1, Q99943); Diacylglycerol O-acyltransferase 1 (DGAT1, O75907); Phosphatidate phosphatase LPIN1 (LPIN1, Q14693)

## Metabolites
Coenzyme A; DG(20:3(5Z,8Z,11Z)/18:3(9Z,12Z,15Z)/0:0); Dihydroxyacetone phosphate; Erucoyl-CoA; Glycerol 3-phosphate; Hydrogen Ion; LPA(20:3(5Z,8Z,11Z)/0:0); Meadoyl-CoA; NAD; NADH; PA(20:3(5Z,8Z,11Z)/18:3(9Z,12Z,15Z)); Phosphate; TG(20:3(5Z,8Z,11Z)/18:3(9Z,12Z,15Z)/22:1(13Z)); Water; alpha-Linolenoyl-CoA

## References
PMID 18238778, PMID 21873652, PMID 16214399, PMID 8944226, PMID 24549054, PMID 7772607, PMID 14702039, PMID 17974005